One subsystem of ecModel (SysBioChalmers/EnzymeConstrained_humanModels), a genome-scale metabolic model of Homo sapiens: 121 reactions and 55 genes.

reaction | equation | compartment | EC | gene rule | PMID
(arm) | ethanol + NAD+ → pmet_HMR_3905 | cytosol | - | PTGR3 or ADH5 | -
(No1) | pmet_HMR_3905 [cytosol] + 0.00057249 prot_Q8N4Q0 [extracellular] → acetaldehyde [cytosol] + H+ [cytosol] + NADH [cytosol] | several | - | PTGR3 | -
(arm) | acetaldehyde + H2O + NADP+ → pmet_HMR_4283 | cytosol | - | ALDH3B1 or ALDH3A1 or ALDH1A3 | -
(No1) | pmet_HMR_4283 [cytosol] + 7.1592e-06 prot_P43353 [extracellular] → acetate [cytosol] + 2 H+ [cytosol] + NADPH [cytosol] | several | - | ALDH3B1 | -
(No1) | acetate [cytosol] + ATP [cytosol] + CoA [cytosol] + 2.9551e-08 prot_Q9NR19 [extracellular] → acetyl-CoA [cytosol] + AMP [cytosol] + PPi [cytosol] | several | - | ACSS2 | -
(No1) | acetate [cytosol] + ATP [cytosol] + H+ [cytosol] + 2.9551e-08 prot_Q9NR19 [extracellular] → acetyl adenylate [cytosol] + PPi [cytosol] | several | - | ACSS2 | -
(No1) | acetyl adenylate [cytosol] + CoA [cytosol] + 1.917e-06 prot_Q9NR19 [extracellular] → acetyl-CoA [cytosol] + AMP [cytosol] + H+ [cytosol] | several | - | ACSS2 | -
(No2) | pmet_HMR_4283 [cytosol] + 7.1592e-06 prot_P30838 [extracellular] → acetate [cytosol] + 2 H+ [cytosol] + NADPH [cytosol] | several | - | ALDH3A1 | -
(No3) | pmet_HMR_4283 [cytosol] + 7.1592e-06 prot_P47895 [extracellular] → acetate [cytosol] + 2 H+ [cytosol] + NADPH [cytosol] | several | - | ALDH1A3 | -
(No2) | pmet_HMR_3905 [cytosol] + 1.5288e-07 prot_P11766 [extracellular] → acetaldehyde [cytosol] + H+ [cytosol] + NADH [cytosol] | several | - | ADH5 | -
(No1) | ethanol [cytosol] + NADP+ [cytosol] + 2.0839e-07 prot_P14550 [extracellular] → acetaldehyde [cytosol] + H+ [cytosol] + NADPH [cytosol] | several | - | AKR1A1 | -
(arm) | acetaldehyde + H2O + NAD+ → pmet_HMR_8357 | mitochondria | - | ALDH3A2 or ALDH2 or ALDH1B1 or ALDH9A1 or ALDH7A1 | -
(No1) | pmet_HMR_8357 [mitochondria] + 1.41e-05 prot_P51648 [extracellular] → acetate [mitochondria] + 2 H+ [mitochondria] + NADH [mitochondria] | several | - | ALDH3A2 | -
(arm) | acetate + ATP + CoA → pmet_HMR_4099 | mitochondria | - | ACSS3 or ACSS1 | -
(No1) | pmet_HMR_4099 [mitochondria] + 2.9551e-08 prot_Q9H6R3 [extracellular] → acetyl-CoA [mitochondria] + AMP [mitochondria] + PPi [mitochondria] | several | - | ACSS3 | -
(No2) | pmet_HMR_4099 [mitochondria] + 2.9551e-08 prot_Q9NUB1 [extracellular] → acetyl-CoA [mitochondria] + AMP [mitochondria] + PPi [mitochondria] | several | - | ACSS1 | -
(No2) | pmet_HMR_8357 [mitochondria] + 1.41e-05 prot_P05091 [extracellular] → acetate [mitochondria] + 2 H+ [mitochondria] + NADH [mitochondria] | several | - | ALDH2 | -
(No3) | pmet_HMR_8357 [mitochondria] + 1.41e-05 prot_P30837 [extracellular] → acetate [mitochondria] + 2 H+ [mitochondria] + NADH [mitochondria] | several | - | ALDH1B1 | -
(No4) | pmet_HMR_8357 [mitochondria] + 1.41e-05 prot_P49189 [extracellular] → acetate [mitochondria] + 2 H+ [mitochondria] + NADH [mitochondria] | several | - | ALDH9A1 | -
(No5) | pmet_HMR_8357 [mitochondria] + 1.41e-05 prot_P49419 [extracellular] → acetate [mitochondria] + 2 H+ [mitochondria] + NADH [mitochondria] | several | - | ALDH7A1 | -
(No1) | H2O [cytosol] + methylglyoxal [cytosol] + NADP+ [cytosol] + 0.00057249 prot_Q8N4Q0 [extracellular] → 2 H+ [cytosol] + NADPH [cytosol] + pyruvate [cytosol] | several | - | PTGR3 | -
(arm) | H+ + NADH + pyruvate → pmet_HMR_4388 | cytosol | - | LDHB or LDHA or UEVLD | -
(No1) | 1.0046e-06 prot_P07195 [extracellular] + pmet_HMR_4388 [cytosol] → L-lactate [cytosol] + NAD+ [cytosol] | several | - | LDHB | -
(reversible) (arm) | L-lactate + NAD+ → pmet_HMR_4388_REV | cytosol | - | LDHB or LDHA or UEVLD | -
(reversible) (No1) | 4.6296e-06 prot_P07195 [extracellular] + pmet_HMR_4388_REV [cytosol] → H+ [cytosol] + NADH [cytosol] + pyruvate [cytosol] | several | - | LDHB | -
(reversible) (No2) | 4.6296e-06 prot_P00338 [extracellular] + pmet_HMR_4388_REV [cytosol] → H+ [cytosol] + NADH [cytosol] + pyruvate [cytosol] | several | - | LDHA | -
(reversible) (No3) | 4.6296e-06 prot_Q8IX04 [extracellular] + pmet_HMR_4388_REV [cytosol] → H+ [cytosol] + NADH [cytosol] + pyruvate [cytosol] | several | - | UEVLD | -
(No2) | 1.0046e-06 prot_P00338 [extracellular] + pmet_HMR_4388 [cytosol] → L-lactate [cytosol] + NAD+ [cytosol] | several | - | LDHA | -
(No3) | 1.0046e-06 prot_Q8IX04 [extracellular] + pmet_HMR_4388 [cytosol] → L-lactate [cytosol] + NAD+ [cytosol] | several | - | UEVLD | -
(No1) | glucose-6-phosphate [endoplasmic reticulum] + H2O [endoplasmic reticulum] + 2.989e-06 prot_Q9BUM1 [extracellular] → glucose [endoplasmic reticulum] + Pi [endoplasmic reticulum] | several | - | G6PC3 | -
(No1) | H+ [mitochondria] + lipoamide [mitochondria] + pyruvate [mitochondria] + 3.9739e-06 prot_P08559 [extracellular] + 3.9739e-06 prot_P11177 [extracellular] → CO2 [mitochondria] + S-acetyldihydrolipoamide [mitochondria] | several | - | PDHA1 and PDHB | -
(No1) | CoA [mitochondria] + S-acetyldihydrolipoamide [mitochondria] + 3.0899e-07 prot_P08559 [extracellular] + 3.0899e-07 prot_P11177 [extracellular] + 3.0899e-07 prot_P09622 [extracellular] + 3.0899e-07 prot_P10515 [extracellular] → acetyl-CoA [mitochondria] + dihydrolipoamide [mitochondria] | several | - | DLD and PDHA1 and DLAT and PDHB | -
(No1) | ethanol [peroxisome] + H2O2 [peroxisome] + 1.2801e-09 prot_P04040 [extracellular] → acetaldehyde [peroxisome] + 2 H2O [peroxisome] | several | - | CAT | -
(No1) | ethanol [cytosol] + H+ [cytosol] + NADPH [cytosol] + O2 [cytosol] + 1.177e-05 prot_P05181 [extracellular] → acetaldehyde [cytosol] + 2 H2O [cytosol] + NADP+ [cytosol] | several | - | CYP2E1 | -
Glycerol-3-Phosphate Dehydrogenase (FAD), Mitochondrial (No1) | FAD [mitochondria] + sn-glycerol-3-phosphate [cytosol] + 8.3417e-06 prot_P43304 [extracellular] → DHAP [cytosol] + FADH2 [mitochondria] | several | - | GPD2 | -
(arm) | DHAP + erythrose-4-phosphate → pmet_HMR_4355 | cytosol | - | ALDOC or ALDOA or LOC112694756 | -
(No1) | pmet_HMR_4355 [cytosol] + 4.6529e-06 prot_P09972 [extracellular] → sedoheptulose-1,7-bisphosphate [cytosol] | several | - | ALDOC | -
(No2) | pmet_HMR_4355 [cytosol] + 4.6529e-06 prot_P04075 [extracellular] → sedoheptulose-1,7-bisphosphate [cytosol] | several | - | ALDOA | -
(arm) | DHAP + GAP → pmet_HMR_4375 | cytosol | - | ALDOC or ALDOA or LOC112694756 | -
(No1) | 4.6529e-06 prot_P09972 [extracellular] + pmet_HMR_4375 [cytosol] → fructose-1,6-bisphosphate [cytosol] | several | - | ALDOC | -
(No1) | fructose-1,6-bisphosphate [cytosol] + H2O [cytosol] + 1.182e-05 prot_P09467 [extracellular] → fructose-6-phosphate [cytosol] + Pi [cytosol] | several | - | FBP1 | -
(arm) | ATP + fructose-6-phosphate → pmet_HMR_4379 | cytosol | - | PFKP or PFKL or PFKM | -
(No1) | pmet_HMR_4379 [cytosol] + 7.7809e-07 prot_Q01813 [extracellular] → ADP [cytosol] + fructose-1,6-bisphosphate [cytosol] + H+ [cytosol] | several | - | PFKP | -
(reversible) (arm) | fructose-1,6-bisphosphate → pmet_HMR_4375_REV | cytosol | - | ALDOC or ALDOA or LOC112694756 | -
(reversible) (No1) | 4.6529e-06 prot_P09972 [extracellular] + pmet_HMR_4375_REV [cytosol] → DHAP [cytosol] + GAP [cytosol] | several | - | ALDOC | -
(No1) | DHAP [cytosol] + 2.9064e-08 prot_P60174 [extracellular] → GAP [cytosol] | several | - | TPI1 | -
(reversible) (No1) | GAP [cytosol] + NAD+ [cytosol] + Pi [cytosol] + 1.3959e-06 prot_P04406 [extracellular] → 1,3-bisphospho-D-glycerate [cytosol] + H+ [cytosol] + NADH [cytosol] | several | - | GAPDH | -
(arm) | 1,3-bisphospho-D-glycerate + ADP → pmet_HMR_4368 | cytosol | - | PGK1 or MIA3 | -
(No1) | pmet_HMR_4368 [cytosol] + 1.055e-07 prot_P00558 [extracellular] → 3-phospho-D-glycerate [cytosol] + ATP [cytosol] | several | - | PGK1 | -
(reversible) (arm) | 3-phospho-D-glycerate → pmet_HMR_4365_REV | cytosol | - | PGAM1 or BPGM | -
(reversible) (No1) | 5.2411e-07 prot_P18669 [extracellular] + pmet_HMR_4365_REV [cytosol] → 2-phospho-D-glycerate [cytosol] | several | - | PGAM1 | -
(arm) | 2-phospho-D-glycerate → pmet_HMR_4363 | cytosol | - | ENO1 or ENO3 or ENO2 | -
(No1) | pmet_HMR_4363 [cytosol] + 3.4008e-06 prot_P06733 [extracellular] → H2O [cytosol] + PEP [cytosol] | several | - | ENO1 | -
(arm) | ADP + H+ + PEP → pmet_HMR_4358 | cytosol | - | PKM or TMEM54 or HCN3 | -
(No1) | pmet_HMR_4358 [cytosol] + 5.8357e-06 prot_P14618 [extracellular] → ATP [cytosol] + pyruvate [cytosol] | several | - | PKM | -
(No2) | pmet_HMR_4358 [cytosol] + 5.8357e-06 prot_Q969K7 [extracellular] → ATP [cytosol] + pyruvate [cytosol] | several | - | TMEM54 | -
(No3) | pmet_HMR_4358 [cytosol] + 5.8357e-06 prot_Q9P1Z3 [extracellular] → ATP [cytosol] + pyruvate [cytosol] | several | - | HCN3 | -
(reversible) (arm) | H2O + PEP → pmet_HMR_4363_REV | cytosol | - | ENO1 or ENO3 or ENO2 | -
(reversible) (No1) | 3.4008e-06 prot_P06733 [extracellular] + pmet_HMR_4363_REV [cytosol] → 2-phospho-D-glycerate [cytosol] | several | - | ENO1 | -
(arm) | 2-phospho-D-glycerate → pmet_HMR_4365 | cytosol | - | PGAM1 or BPGM | -
(No1) | pmet_HMR_4365 [cytosol] + 0.075075 prot_P18669 [extracellular] → 3-phospho-D-glycerate [cytosol] | several | - | PGAM1 | -
(reversible) (arm) | 3-phospho-D-glycerate + ATP → pmet_HMR_4368_REV | cytosol | - | PGK1 or MIA3 | -
(reversible) (No1) | 3.3347e-07 prot_P00558 [extracellular] + pmet_HMR_4368_REV [cytosol] → 1,3-bisphospho-D-glycerate [cytosol] + ADP [cytosol] | several | - | PGK1 | -
(arm) | 1,3-bisphospho-D-glycerate + H2O → pmet_HMR_4370 | cytosol | - | ACYP1 or ACYP2 | -
(No1) | pmet_HMR_4370 [cytosol] + 1.9562e-07 prot_P07311 [extracellular] → 3-phospho-D-glycerate [cytosol] + H+ [cytosol] + Pi [cytosol] | several | - | ACYP1 | -
(No2) | pmet_HMR_4370 [cytosol] + 1.9562e-07 prot_P14621 [extracellular] → 3-phospho-D-glycerate [cytosol] + H+ [cytosol] + Pi [cytosol] | several | - | ACYP2 | -
(arm) | 1,3-bisphospho-D-glycerate → pmet_HMR_4371 | cytosol | - | PGAM1 or BPGM | -
(No1) | 0.075075 prot_P18669 [extracellular] + pmet_HMR_4371 [cytosol] → 2,3-bisphospho-D-glycerate [cytosol] + H+ [cytosol] | several | - | PGAM1 | -
(No1) | 2,3-bisphospho-D-glycerate [cytosol] + H2O [cytosol] + 0.075075 prot_P07738 [extracellular] → 3-phospho-D-glycerate [cytosol] + Pi [cytosol] | several | - | BPGM | -
(No2) | 0.075075 prot_P07738 [extracellular] + pmet_HMR_4371 [cytosol] → 2,3-bisphospho-D-glycerate [cytosol] + H+ [cytosol] | several | - | BPGM | -
(No1) | 1,3-bisphospho-D-glycerate [cytosol] + H+ [cytosol] + NADH [cytosol] + 3.7742e-06 prot_P04406 [extracellular] → GAP [cytosol] + NAD+ [cytosol] + Pi [cytosol] | several | - | GAPDH | -
(reversible) (No1) | GAP [cytosol] + 2.9064e-08 prot_P60174 [extracellular] → DHAP [cytosol] | several | - | TPI1 | -
(reversible) (No2) | 3.3347e-07 prot_Q5JRA6 [extracellular] + pmet_HMR_4368_REV [cytosol] → 1,3-bisphospho-D-glycerate [cytosol] + ADP [cytosol] | several | - | MIA3 | -
(No2) | pmet_HMR_4365 [cytosol] + 0.075075 prot_P07738 [extracellular] → 3-phospho-D-glycerate [cytosol] | several | - | BPGM | -
(reversible) (No2) | 3.4008e-06 prot_P13929 [extracellular] + pmet_HMR_4363_REV [cytosol] → 2-phospho-D-glycerate [cytosol] | several | - | ENO3 | -
(reversible) (No3) | 3.4008e-06 prot_P09104 [extracellular] + pmet_HMR_4363_REV [cytosol] → 2-phospho-D-glycerate [cytosol] | several | - | ENO2 | -
(No2) | pmet_HMR_4363 [cytosol] + 3.4008e-06 prot_P13929 [extracellular] → H2O [cytosol] + PEP [cytosol] | several | - | ENO3 | -
(No3) | pmet_HMR_4363 [cytosol] + 3.4008e-06 prot_P09104 [extracellular] → H2O [cytosol] + PEP [cytosol] | several | - | ENO2 | -
(reversible) (No2) | 5.2411e-07 prot_P07738 [extracellular] + pmet_HMR_4365_REV [cytosol] → 2-phospho-D-glycerate [cytosol] | several | - | BPGM | -
(No2) | pmet_HMR_4368 [cytosol] + 1.055e-07 prot_Q5JRA6 [extracellular] → 3-phospho-D-glycerate [cytosol] + ATP [cytosol] | several | - | MIA3 | -
(reversible) (No2) | 4.6529e-06 prot_P04075 [extracellular] + pmet_HMR_4375_REV [cytosol] → DHAP [cytosol] + GAP [cytosol] | several | - | ALDOA | -
(No2) | pmet_HMR_4379 [cytosol] + 7.7809e-07 prot_P17858 [extracellular] → ADP [cytosol] + fructose-1,6-bisphosphate [cytosol] + H+ [cytosol] | several | - | PFKL | -
(No3) | pmet_HMR_4379 [cytosol] + 7.7809e-07 prot_P08237 [extracellular] → ADP [cytosol] + fructose-1,6-bisphosphate [cytosol] + H+ [cytosol] | several | - | PFKM | -
(arm) | fructose-6-phosphate + UTP → pmet_HMR_4301 | cytosol | - | PFKP or PFKL or PFKM or CFAP410 | -
(No1) | 7.7809e-07 prot_Q01813 [extracellular] + pmet_HMR_4301 [cytosol] → fructose-1,6-bisphosphate [cytosol] + H+ [cytosol] + UDP [cytosol] | several | - | PFKP | -
(No2) | 7.7809e-07 prot_P17858 [extracellular] + pmet_HMR_4301 [cytosol] → fructose-1,6-bisphosphate [cytosol] + H+ [cytosol] + UDP [cytosol] | several | - | PFKL | -
(No3) | 7.7809e-07 prot_P08237 [extracellular] + pmet_HMR_4301 [cytosol] → fructose-1,6-bisphosphate [cytosol] + H+ [cytosol] + UDP [cytosol] | several | - | PFKM | -
(No4) | pmet_HMR_4301 [cytosol] + 7.7809e-07 prot_O43822 [extracellular] → fructose-1,6-bisphosphate [cytosol] + H+ [cytosol] + UDP [cytosol] | several | - | CFAP410 | -
(No1) | fructose-6-phosphate [cytosol] + 8.3417e-08 prot_P06744 [extracellular] → glucose-6-phosphate [cytosol] | several | - | GPI | -
(reversible) (No1) | glucose-6-phosphate [cytosol] + 8.3417e-08 prot_P06744 [extracellular] → fructose-6-phosphate [cytosol] | several | - | GPI | -
(reversible) (No1) | fructose-6-phosphate [cytosol] + 8.3417e-08 prot_P06744 [extracellular] → beta-D-glucose-6-phosphate [cytosol] | several | - | GPI | -
(No1) | beta-D-glucose-6-phosphate [cytosol] + 8.3417e-08 prot_P06744 [extracellular] → glucose-6-phosphate [cytosol] | several | - | GPI | -
(reversible) (arm) | glucose-6-phosphate → pmet_HMR_4396_REV | cytosol | - | PGM1 or PGM2 | -
(reversible) (No1) | 1.6751e-07 prot_P36871 [extracellular] + pmet_HMR_4396_REV [cytosol] → glucose-1-phosphate [cytosol] | several | - | PGM1 | -
(arm) | glucose-1-phosphate → pmet_HMR_4396 | cytosol | - | PGM1 or PGM2 | -
(No1) | pmet_HMR_4396 [cytosol] + 1.6751e-07 prot_P36871 [extracellular] → glucose-6-phosphate [cytosol] | several | - | PGM1 | -
(reversible) (No1) | glucose-6-phosphate [cytosol] + 8.3417e-08 prot_P06744 [extracellular] → beta-D-glucose-6-phosphate [cytosol] | several | - | GPI | -
(No1) | beta-D-glucose-6-phosphate [cytosol] + 8.3417e-08 prot_P06744 [extracellular] → fructose-6-phosphate [cytosol] | several | - | GPI | -
(No2) | pmet_HMR_4396 [cytosol] + 1.6751e-07 prot_Q96G03 [extracellular] → glucose-6-phosphate [cytosol] | several | - | PGM2 | -
(reversible) (No2) | 1.6751e-07 prot_Q96G03 [extracellular] + pmet_HMR_4396_REV [cytosol] → glucose-1-phosphate [cytosol] | several | - | PGM2 | -
(No2) | 4.6529e-06 prot_P04075 [extracellular] + pmet_HMR_4375 [cytosol] → fructose-1,6-bisphosphate [cytosol] | several | - | ALDOA | -
(arm) | H+ + NADH + pyruvate → pmet_HMR_4281 | peroxisome | - | LDHB or LDHA or UEVLD | -
(No1) | pmet_HMR_4281 [peroxisome] + 1.0046e-06 prot_P07195 [extracellular] → L-lactate [peroxisome] + NAD+ [peroxisome] | several | - | LDHB | -
(reversible) (arm) | L-lactate + NAD+ → pmet_HMR_4281_REV | peroxisome | - | LDHB or LDHA or UEVLD | -
(reversible) (No1) | 4.6296e-06 prot_P07195 [extracellular] + pmet_HMR_4281_REV [peroxisome] → H+ [peroxisome] + NADH [peroxisome] + pyruvate [peroxisome] | several | - | LDHB | -
(reversible) (No2) | 4.6296e-06 prot_P00338 [extracellular] + pmet_HMR_4281_REV [peroxisome] → H+ [peroxisome] + NADH [peroxisome] + pyruvate [peroxisome] | several | - | LDHA | -
(reversible) (No3) | 4.6296e-06 prot_Q8IX04 [extracellular] + pmet_HMR_4281_REV [peroxisome] → H+ [peroxisome] + NADH [peroxisome] + pyruvate [peroxisome] | several | - | UEVLD | -
(No2) | pmet_HMR_4281 [peroxisome] + 1.0046e-06 prot_P00338 [extracellular] → L-lactate [peroxisome] + NAD+ [peroxisome] | several | - | LDHA | -
(No3) | pmet_HMR_4281 [peroxisome] + 1.0046e-06 prot_Q8IX04 [extracellular] → L-lactate [peroxisome] + NAD+ [peroxisome] | several | - | UEVLD | -
(arm) | ATP + glucose → pmet_HMR_4394 | cytosol | - | HKDC1 or HK1 or ADPGK or HK2 | -
(No1) | pmet_HMR_4394 [cytosol] + 4.4587e-06 prot_Q2TB90 [extracellular] → ADP [cytosol] + glucose-6-phosphate [cytosol] + H+ [cytosol] | several | - | HKDC1 | -
(No2) | pmet_HMR_4394 [cytosol] + 4.4587e-06 prot_P19367 [extracellular] → ADP [cytosol] + glucose-6-phosphate [cytosol] + H+ [cytosol] | several | - | HK1 | -
(No3) | pmet_HMR_4394 [cytosol] + 2.3946e-06 prot_Q9BRR6 [extracellular] → ADP [cytosol] + glucose-6-phosphate [cytosol] + H+ [cytosol] | several | - | ADPGK | -
(No4) | pmet_HMR_4394 [cytosol] + 4.4587e-06 prot_P52789 [extracellular] → ADP [cytosol] + glucose-6-phosphate [cytosol] + H+ [cytosol] | several | - | HK2 | -
(No1) | beta-D-glucose [cytosol] + 2.3148e-08 prot_Q96C23 [extracellular] → glucose [cytosol] | several | - | GALM | -
(reversible) (No1) | glucose [cytosol] + 2.3148e-08 prot_Q96C23 [extracellular] → beta-D-glucose [cytosol] | several | - | GALM | -
(arm) | ATP + beta-D-glucose → pmet_HMR_7746 | cytosol | - | HKDC1 or HK1 or HK2 | -
(No1) | 4.4587e-06 prot_Q2TB90 [extracellular] + pmet_HMR_7746 [cytosol] → ADP [cytosol] + beta-D-glucose-6-phosphate [cytosol] + H+ [cytosol] | several | - | HKDC1 | -
(No2) | 4.4587e-06 prot_P19367 [extracellular] + pmet_HMR_7746 [cytosol] → ADP [cytosol] + beta-D-glucose-6-phosphate [cytosol] + H+ [cytosol] | several | - | HK1 | -
(No3) | 4.4587e-06 prot_P52789 [extracellular] + pmet_HMR_7746 [cytosol] → ADP [cytosol] + beta-D-glucose-6-phosphate [cytosol] + H+ [cytosol] | several | - | HK2 | -
(No1) | ADP [cytosol] + beta-D-glucose [cytosol] + 2.3946e-06 prot_Q9BRR6 [extracellular] → AMP [cytosol] + beta-D-glucose-6-phosphate [cytosol] + H+ [cytosol] | several | - | ADPGK | -

Genes: PTGR3, ADH5, AKR1A1, ACSS2, ACSS3, ACSS1, LDHB, LDHA, UEVLD, ALDH3B1, ALDH3A1, ALDH1A3, ALDH3A2, ALDH2, ALDH1B1, ALDH9A1, ALDH7A1, PFKP, PFKL, PFKM, CFAP410, ALDOC, ALDOA, LOC112694756, PKM, TMEM54, HCN3, ENO1, ENO3, ENO2, PGAM1, BPGM, PGK1, MIA3, ACYP1, ACYP2, GAPDH, FBP1, GPI, TPI1, HKDC1, HK1, ADPGK, HK2, PGM1, PGM2, G6PC3, PDHA1, PDHB, DLD, DLAT, GALM, CAT, CYP2E1, GPD2

Subsystem: Glycolysis / Gluconeogenesis